Cardiolipin Biosynthesis CL(a-13:0/i-19:0/a-25:0/a-15:0) (SMP0047605, PW048511)

Organism: Homo sapiens
Category: Disease

Reactions and transport
1. NADH + Dihydroxyacetone phosphate + Hydrogen Ion => NAD + Glycerol 3-phosphate; catalyst: Glycerol-3-phosphate dehydrogenase [NAD(+)], cytoplasmic (GPD1)
2. Anteisotridecanoyl-CoA + Glycerol 3-phosphate => Coenzyme A + LPA(a-13:0/0:0); catalyst: Glycerol-3-phosphate acyltransferase 1, mitochondrial (GPAM)
3. LPA(a-13:0/0:0) + Isononadecanoyl-CoA => Coenzyme A + PA(a-13:0/i-19:0); catalyst: 1-acyl-sn-glycerol-3-phosphate acyltransferase epsilon (AGPAT5)
4. Cytidine triphosphate + PA(a-13:0/i-19:0) => CDP-DG(a-13:0/i-19:0) + Pyrophosphate; catalyst: Phosphatidate cytidylyltransferase 2 (CDS2); EC 2.7.7.41
5. CDP-DG(a-13:0/i-19:0) + Glycerol 3-phosphate => Cytidine monophosphate + PGP(a-13:0/i-19:0); catalyst: CDP-diacylglycerol--glycerol-3-phosphate 3-phosphatidyltransferase, mitochondrial (PGS1); EC 2.7.8.5
6. Water + PGP(a-13:0/i-19:0) => PG(a-13:0/i-19:0) + Phosphate; catalyst: Phosphatidylglycerophosphatase and protein-tyrosine phosphatase 1 (PTPMT1)
7. PG(a-13:0/i-19:0) + CDP-DG(a-25:0/a-15:0) => Cytidine monophosphate + CL(a-13:0/i-19:0/a-25:0/a-15:0); catalyst: Cardiolipin synthase (CRLS1)

Linked pathways
Glycolysis via Dihydroxyacetone phosphate

Proteins
Phosphatidate cytidylyltransferase 2 (CDS2, O95674); Cardiolipin synthase (CRLS1, Q9UJA2); CDP-diacylglycerol--glycerol-3-phosphate 3-phosphatidyltransferase, mitochondrial (PGS1, Q32NB8); Glycerol-3-phosphate acyltransferase 1, mitochondrial (GPAM, Q9HCL2); Glycerol-3-phosphate dehydrogenase [NAD(+)], cytoplasmic (GPD1, P21695); Phosphatidylglycerophosphatase and protein-tyrosine phosphatase 1 (PTPMT1, Q8WUK0); 1-acyl-sn-glycerol-3-phosphate acyltransferase epsilon (AGPAT5, Q9NUQ2)

Metabolites
Anteisotridecanoyl-CoA; CDP-DG(a-13:0/i-19:0); CDP-DG(a-25:0/a-15:0); CL(a-13:0/i-19:0/a-25:0/a-15:0); Coenzyme A; Cytidine monophosphate; Cytidine triphosphate; Dihydroxyacetone phosphate; Glycerol 3-phosphate; Hydrogen Ion; Isononadecanoyl-CoA; LPA(a-13:0/0:0); NAD; NADH; PA(a-13:0/i-19:0); PG(a-13:0/i-19:0); PGP(a-13:0/i-19:0); Phosphate; Pyrophosphate; Water

Summary
Cardiolipin (CL) is an important component of the inner mitochondrial membrane where it constitutes about 20% of the total lipid composition. It is essential for the optimal function of numerous enzymes that are involved in mitochondrial energy metabolism. (Wikipedia) Cardiolipin biosynthesis occurs mainly in the mitochondria, but there also exists an alternative synthesis route for CDP-diacylglycerol that takes place in the endoplasmic reticulum. This second route may supplement this pathway. All membrane-localized enzymes are coloured dark green in the image. First, dihydroxyacetone phosphate (or glycerone phosphate) from glycolysis is used by the cytosolic enzyme glycerol-3-phosphate dehydrogenase [NAD(+)] to synthesize sn-glycerol 3-phosphate. Second, the mitochondrial outer membrane enzyme glycerol-3-phosphate acyltransferase esterifies an acyl-group to the sn-1 position of sn-glycerol 3-phosphate to form 1-acyl-sn-glycerol 3-phosphate (lysophosphatidic acid or LPA). Third, the enzyme 1-acyl-sn-glycerol-3-phosphate acyltransferase converts LPA into phosphatidic acid (PA or 1,2-diacyl-sn-glycerol 3-phosphate) by esterifying an acyl-group to the sn-2 position of the glycerol backbone. PA is then transferred to the inner mitochondrial membrane to continue cardiolipin synthesis. Fourth, magnesium-dependent phosphatidate cytidylyltransferase catalyzes the conversion of PA into CDP-diacylglycerol. Fifth, CDP-diacylglycerol--glycerol-3-phosphate 3-phosphatidyltransferase synthesizes phosphatidylglycerophosphate (PGP). Sixth, phosphatidylglycerophosphatase and protein-tyrosine phosphatase dephosphorylates PGP to form phosphatidylglycerol (PG). Last, cardiolipin synthase catalyzes the synthesis of cardiolipin by transferring a phosphatidyl group from a second CDP-diacylglycerol to PG. It requires a divalent metal cation cofactor. Newly synthesized cardiolipins undergo remodeling, a process carried out by the enzyme tafazzin. A mutated tafazzin gene disrupts this post-synthetic remodeling and causes Barth syndrome (BTHS), an X-linked human disease (PMID: 16973164). BTHS patients seem to lack acyl specificity and consequently, many potential cardiolipin species can exist (PMID: 16226238).

References
PMID 16678169, PMID 21173190, PMID 22409430, PMID 18238778, PMID 16460752, PMID 24549054, PMID 7772607, PMID 14702039, PMID 17974005